Thiamine metabolism - Polaromonas sp. Pch-P
KEGG pathway poo00730
Organism: Polaromonas sp. Pch-P (Prokaryotes > Bacteria > Betaproteobacteria > Polaromonas)
The steps and any description are KEGG's general ones. This genome's genes are matched to them by orthology.
Class: Metabolism > Metabolism of cofactors and vitamins

[Thiamine salvage pathway, HMP/HET => TMP (module M00899, complete in this genome)]
1) 5-(2-Hydroxyethyl)-4-methylthiazole => 4-Methyl-5-(2-phosphooxyethyl)thiazole. ATP + 5-(2-Hydroxyethyl)-4-methylthiazole <=> ADP + 4-Methyl-5-(2-phosphooxyethyl)thiazole (R04448, EC 2.7.1.50). Catalysed by hydroxyethylthiazole kinase: thiM (F7R28_14765).
2) New starting compound: 4-Amino-5-hydroxymethyl-2-methylpyrimidine => 4-Amino-2-methyl-5-(phosphooxymethyl)pyrimidine. ATP + 4-Amino-5-hydroxymethyl-2-methylpyrimidine <=> ADP + 4-Amino-2-methyl-5-(phosphooxymethyl)pyrimidine (R03471, EC 2.7.1.49). Catalysed by hydroxymethylpyrimidine/phosphomethylpyrimidine kinase: F7R28_06840, thiD (F7R28_14755).
3) 4-Amino-2-methyl-5-(phosphooxymethyl)pyrimidine => 4-Amino-5-hydroxymethyl-2-methylpyrimidine diphosphate. ATP + 4-Amino-2-methyl-5-(phosphooxymethyl)pyrimidine <=> ADP + 4-Amino-5-hydroxymethyl-2-methylpyrimidine diphosphate (R04509, EC 2.7.4.7). Catalysed by hydroxymethylpyrimidine/phosphomethylpyrimidine kinase: F7R28_06840, thiD.
4) 4-Amino-5-hydroxymethyl-2-methylpyrimidine diphosphate + 4-Methyl-5-(2-phosphooxyethyl)thiazole => Thiamin monophosphate. 4-Amino-5-hydroxymethyl-2-methylpyrimidine diphosphate + 4-Methyl-5-(2-phosphooxyethyl)thiazole <=> Diphosphate + Thiamin monophosphate (R03223, EC 2.5.1.3). Catalysed by thiamine-phosphate pyrophosphorylase: thiE (F7R28_02815), thiE (F7R28_14760).

[Thiamine biosynthesis, prokaryotes, AIR (+ DXP/glycine) => TMP/TPP (module M00895, partly present)]
1) Sulfur-carrier protein => Adenylyl-[sulfur-carrier protein]. Reaction R07459. No gene is listed for this step.
2) Adenylyl-[sulfur-carrier protein] => Thiocarboxy-[sulfur-carrier protein]. Reaction R07461. No gene is listed for this step.
3) New starting compound: Glycine => Iminoglycine. Glycine + Oxygen <=> Iminoglycine + Hydrogen peroxide (R07463, EC 1.4.3.19). Catalysed by glycine oxidase: thiO (F7R28_02800).
4) 1-Deoxy-D-xylulose 5-phosphate + Iminoglycine + Thiocarboxy-[sulfur-carrier protein] => 2-[(2R,5Z)-2-Carboxy-4-methylthiazol-5(2H)-ylidene]ethyl phosphate. 1-Deoxy-D-xylulose 5-phosphate + Iminoglycine + Thiocarboxy-[sulfur-carrier protein] <=> 2-[(2R,5Z)-2-Carboxy-4-methylthiazol-5(2H)-ylidene]ethyl phosphate + Sulfur-carrier protein + 2 H2O (R10247, EC 2.8.1.10). Catalysed by thiazole synthase: F7R28_02810.
5) 2-[(2R,5Z)-2-Carboxy-4-methylthiazol-5(2H)-ylidene]ethyl phosphate => 2-(2-Carboxy-4-methylthiazol-5-yl)ethyl phosphate. Reaction R09977. No gene is listed for this step.
6) New starting compound: Aminoimidazole ribotide => 4-Amino-2-methyl-5-(phosphooxymethyl)pyrimidine. Aminoimidazole ribotide + S-Adenosyl-L-methionine <=> 4-Amino-2-methyl-5-(phosphooxymethyl)pyrimidine + 5'-Deoxyadenosine + L-Methionine + Formate + CO (R03472, EC 4.1.99.17). Catalysed by phosphomethylpyrimidine synthase: thiC (F7R28_02795).
7) 4-Amino-2-methyl-5-(phosphooxymethyl)pyrimidine => 4-Amino-5-hydroxymethyl-2-methylpyrimidine diphosphate. Reaction R04509 (F7R28_06840, thiD), as in step 3 of module M00899.
8) 4-Amino-5-hydroxymethyl-2-methylpyrimidine diphosphate + 2-(2-Carboxy-4-methylthiazol-5-yl)ethyl phosphate => Thiamin monophosphate. 4-Amino-5-hydroxymethyl-2-methylpyrimidine diphosphate + 2-(2-Carboxy-4-methylthiazol-5-yl)ethyl phosphate <=> Thiamin monophosphate + Diphosphate + CO2 (R10712, EC 2.5.1.3). Catalysed by thiamine-phosphate pyrophosphorylase: thiE.
9) Thiamin monophosphate => Thiamin diphosphate. ATP + Thiamin monophosphate <=> ADP + Thiamin diphosphate (R00617, EC 2.7.4.16). Catalysed by thiamine-monophosphate kinase: thiL (F7R28_00970).

[Further reactions]
Thiamin monophosphate => Thiamine. Thiamin monophosphate + H2O <=> Thiamine + Orthophosphate (R02135, EC 3.1.3.100). Catalysed by ribosome biogenesis GTPase / thiamine phosphate phosphatase: rsgA (F7R28_08875).
Thiamin diphosphate => Thiamin monophosphate. Thiamin diphosphate + H2O <=> Thiamin monophosphate + Orthophosphate (R00615, EC 3.6.1.-). Catalysed by ribosome biogenesis GTPase / thiamine phosphate phosphatase: rsgA.
Thiamin diphosphate => Thiamin triphosphate. Thiamin diphosphate + ADP <=> Thiamin triphosphate + AMP (R11319, EC 2.7.4.3). Catalysed by adenylate kinase: F7R28_13005.
D-Glyceraldehyde 3-phosphate + Pyruvate => 1-Deoxy-D-xylulose 5-phosphate. Pyruvate + D-Glyceraldehyde 3-phosphate <=> 1-Deoxy-D-xylulose 5-phosphate + CO2 (R05636, EC 2.2.1.7). Catalysed by 1-deoxy-D-xylulose-5-phosphate synthase: F7R28_09080.
[Enzyme]-cysteine + L-Cysteine => [Enzyme]-S-sulfanylcysteine. [Enzyme]-cysteine + L-Cysteine <=> [Enzyme]-S-sulfanylcysteine + L-Alanine (R07460, EC 2.8.1.7). Catalysed by cysteine desulfurase: F7R28_07240, F7R28_11205.

[Modules complete in this genome]
Thiamine salvage pathway, HMP/HET => TMP (M00899)
